One subsystem of AGORA2 Salmonella enterica subsp enterica serovar Agona str 24 H 04, a genome-scale metabolic model of Salmonella enterica subsp enterica serovar Agona str 24 H 04, version 2.01: 6 reactions and 4 genes.

1. UDP-apiose:apigenin 7-O-beta-D-glucoside 2-O-beta-D-apiofuranosyltransferase
   Apigenin 7-O-beta-D-glucoside + UDP-apiose <-> Apigenin 7-O-[beta-D-apiosyl-(1->2)-beta-D-glucoside] + proton + UDP  (cytosol)
   Genes: SA24_RS10550

2. arabinotriose arabinosidase, periplasmatic
   Arabinotriose + 2 Water -> 3 L-arabinose  (periplasm)

3. ATP:L-arabinose 1-phosphotransferase
   L-arabinose + ATP <-> ADP + beta-L-Arabinose 1-phosphate  (cytosol)
   Genes: WP_000143953.1 or SA24_RS23740

4. a-galactosidase (melibiose), EC 3.2.1.22
   Water + Melibiose -> D-Galactose + D-glucose  (cytosol)
   Genes: SA24_RS11995
   MetaNetX MNXR93706

5. a-galactosidase (stachyose), EC 3.2.1.22
   Water + Stachyose <-> D-Galactose + Raffinose  (cytosol)
   Genes: SA24_RS11995
   MetaNetX MNXR35877

6. Raffinose galactohydrolase, EC 3.2.1.22
   Water + Raffinose -> D-Galactose + Sucrose  (cytosol)
   Genes: SA24_RS11995
   MetaNetX MNXR32322

Subsystem: Plant polysaccharide degradation